Lactobacillus salivarius GJ-24 (Tjmoutinho/Lactobacillus): Geraniol degradation
Organism: Ligilactobacillus salivarius
5 reactions and 3 genes.
The model file names no subsystems; reactions are grouped by the subsystem or pathway that their identifiers have in BiGG, VMH, KEGG or MetaCyc, so a group may be only a fragment of its pathway.

reaction | equation | compartment | EC | gene rule | PMID
rxn07875_c: rxn07875 | H2O + NAD + Geranial <-> NADH + 2 H+ + Geranic acid | cytosol | 1.2.1.-, 1.2.1.86 | 1041521_._3_._peg_._1646 | -
rxn07879_c: 3-hydroxy-3-(4-methylpent-3-en-1-yl)glutaryl-CoA acetate-lyase (7-methyl-3-oxooct-6-enoyl-CoA-forming) | 3-Hydroxy-3-(4-methylpent-3-en-1-yl)glutaryl-CoA <-> Acetate + 7-Methyl-3-oxo-6-octenoyl-CoA | cytosol | 4.1.3.26, 4.1.3.4 | 1041521_._3_._peg_._1765 | -
rxn07876_c: rxn07876 | H2O + NAD + (R)-(+)-Citronellal <-> NADH + 2 H+ + Citronellate | cytosol | 1.2.1.- | 1041521_._3_._peg_._1646 | -
rxn07885_c: rxn07885 | H2O + NAD + (S)-(-)-Citronellal <-> NADH + 2 H+ + Citronellate | cytosol | 1.2.1.- | 1041521_._3_._peg_._1646 | -
rxn07883_c: 3-hydroxy-5-methylhex-4-enoyl-CoA:NAD+ oxidoreductase | NAD + 3-Hydroxy-5-methylhex-4-enoyl-CoA <-> NADH + H+ + 5-Methyl-3-oxo-4-hexenoyl-CoA | cytosol | 1.1.1.35 | 1041521_._3_._peg_._112 | -

Genes: 1041521_._3_._peg_._1646, 1041521_._3_._peg_._1765, 1041521_._3_._peg_._112